One subsystem of Skeletal Muscle ['T3(81360)'] (ACabbia/tissueModels-distance), a genome-scale metabolic model of an organism or community that the file does not name: 59 reactions and 21 genes.
The model file names no subsystems; reactions are grouped by the subsystem or pathway that their identifiers have in BiGG, VMH, KEGG or MetaCyc, so a group may be only a fragment of its pathway.

- Core 4 + 2 UDP-D-galactose(2-) → 2 H+ + keratan sulfate II (core 4-linked) biosynthesis, precursor 1 + 2 UDP(3-) in the Golgi apparatus. beta-N-acetylglucosaminylglycopeptide beta-1,4-galactosyltransferase, Golgi, encoded by HGNC:924 or HGNC:925 or HGNC:926 or HGNC:928.
- CMP-N-acetyl-beta-neuraminate(2-) + keratan sulfate II (core 4-linked) biosynthesis, precursor 1 → CMP(2-) + H+ + keratan sulfate II (core 4-linked) boisynthesis, precursor 2 in the Golgi apparatus. beta-galactoside alpha-2,3-sialyltransferase, encoded by HGNC:10862 or HGNC:10863 or HGNC:10864.
- keratan sulfate II (core 4-linked) boisynthesis, precursor 2 + UDP-N-acetyl-alpha-D-glucosamine(2-) → H+ + keratan sulfate II (core 4-linked) biosynthesis, precursor 3 + UDP(3-) in the Golgi apparatus. N-acetyllactosaminide beta-1,3-N-acetylglucosaminyltransferase, Golgi apparatus, encoded by HGNC:15683 or HGNC:15629 or HGNC:15685 or HGNC:21727 or HGNC:24139 or HGNC:18811 or HGNC:24139 or HGNC:15629 or HGNC:13528.
- keratan sulfate II (core 4-linked) biosynthesis, precursor 3 + UDP-D-galactose(2-) → H+ + keratan sulfate II (core 4-linked) biosynthesis, precursor 4 + UDP(3-) in the Golgi apparatus. beta-N-acetylglucosaminylglycopeptide beta-1,4-galactosyltransferase, Golgi, encoded by HGNC:924 or HGNC:925 or HGNC:926 or HGNC:928.
- keratan sulfate II (core 4-linked) biosynthesis, precursor 4 + UDP-N-acetyl-alpha-D-glucosamine(2-) → H+ + keratan sulfate II (core 4-linked) biosynthesis, precursor 5 + UDP(3-) in the Golgi apparatus. N-acetyllactosaminide beta-1,3-N-acetylglucosaminyltransferase, Golgi apparatus, encoded by HGNC:15629 or HGNC:15685 or HGNC:15629 or HGNC:24139 or HGNC:18811 or HGNC:24139 or HGNC:21727 or HGNC:15683 or HGNC:13528.
- keratan sulfate II (core 4-linked) biosynthesis, precursor 5 + 3'-phosphonato-5'-adenylyl sulfate(4-) → H+ + keratan sulfate II (core 4-linked) biosynthesis, precursor 6 + adenosine 3',5'-bismonophosphate(4-) in the Golgi apparatus. galactose/N-acetylglucosamine 6-O-sulfotransferase, Golgi apparatus, encoded by HGNC:1970 or HGNC:1972 or HGNC:1973 or HGNC:6938.
- keratan sulfate II (core 4-linked) biosynthesis, precursor 6 + UDP-D-galactose(2-) → H+ + keratan sulfate II (core 4-linked) biosynthesis, precursor 7 + UDP(3-) in the Golgi apparatus. beta-N-acetylglucosaminylglycopeptide beta-1,4-galactosyltransferase, Golgi, encoded by HGNC:924 or HGNC:925 or HGNC:926 or HGNC:928.
- keratan sulfate II (core 4-linked) biosynthesis, precursor 7 + UDP-N-acetyl-alpha-D-glucosamine(2-) → H+ + keratan sulfate II (core 4-linked) biosynthesis, precursor 8 + UDP(3-) in the Golgi apparatus. N-acetyllactosaminide beta-1,3-N-acetylglucosaminyltransferase, Golgi apparatus, encoded by HGNC:15629 or HGNC:15685 or HGNC:15629 or HGNC:24139 or HGNC:18811 or HGNC:24139 or HGNC:21727 or HGNC:15683 or HGNC:13528.
- keratan sulfate II (core 4-linked) biosynthesis, precursor 8 + 3'-phosphonato-5'-adenylyl sulfate(4-) → H+ + keratan sulfate II (core 4-linked) biosynthesis, precursor 9 + adenosine 3',5'-bismonophosphate(4-) in the Golgi apparatus. galactose/N-acetylglucosamine 6-O-sulfotransferase, Golgi apparatus, encoded by HGNC:1970 or HGNC:1972 or HGNC:1973 or HGNC:6938.
- keratan sulfate II (core 4-linked) biosynthesis, precursor 9 + UDP-D-galactose(2-) → H+ + keratan sulfate II (core 4-linked) biosynthesis, precursor 10 + UDP(3-) in the Golgi apparatus. beta-N-acetylglucosaminylglycopeptide beta-1,4-galactosyltransferase, Golgi, encoded by HGNC:924 or HGNC:925 or HGNC:926 or HGNC:928.
- keratan sulfate II (core 4-linked) biosynthesis, precursor 10 + 3'-phosphonato-5'-adenylyl sulfate(4-) → H+ + keratan sulfate II (core 4-linked) + adenosine 3',5'-bismonophosphate(4-) in the Golgi apparatus. galactose/N-acetylglucosamine 6-O-sulfotransferase, Golgi apparatus, encoded by HGNC:1969 or HGNC:1971.
- CMP-N-acetyl-beta-neuraminate(2-) + Core 2 → CMP(2-) + H+ + keratan sulfate II (core 2-linked) biosynthesis, precursor 1 in the Golgi apparatus. beta-galactoside alpha-2,3-sialyltransferase (core 2), encoded by HGNC:10862 or HGNC:10863 or HGNC:10864.
- keratan sulfate II (core 2-linked) biosynthesis, precursor 1 + UDP-D-galactose(2-) → H+ + keratan sulfate II (core 2-linked) biosynthesis, precursor 2 + UDP(3-) in the Golgi apparatus. beta-N-acetylglucosaminylglycopeptide beta-1,4-galactosyltransferase, Golgi, encoded by HGNC:924 or HGNC:925 or HGNC:926 or HGNC:928.
- keratan sulfate II (core 2-linked) biosynthesis, precursor 2 + UDP-N-acetyl-alpha-D-glucosamine(2-) → H+ + keratan sulfate II (core 2-linked) biosynthesis, precursor 3 + UDP(3-) in the Golgi apparatus. N-acetyllactosaminide beta-1,3-N-acetylglucosaminyltransferase, Golgi apparatus, encoded by HGNC:15685 or HGNC:15629 or HGNC:18811 or HGNC:24139 or HGNC:24139 or HGNC:21727 or HGNC:13528 or HGNC:15629 or HGNC:15683.
- keratan sulfate II (core 2-linked) biosynthesis, precursor 3 + UDP-D-galactose(2-) → H+ + keratan sulfate II (core 2-linked) biosynthesis, precursor 4 + UDP(3-) in the Golgi apparatus. beta-N-acetylglucosaminylglycopeptide beta-1,4-galactosyltransferase, Golgi, encoded by HGNC:924 or HGNC:925 or HGNC:926 or HGNC:928.
- keratan sulfate II (core 2-linked) biosynthesis, precursor 4 + UDP-N-acetyl-alpha-D-glucosamine(2-) → H+ + keratan sulfate II (core 2-linked) biosynthesis, precursor 5 + UDP(3-) in the Golgi apparatus. N-acetyllactosaminide beta-1,3-N-acetylglucosaminyltransferase, Golgi apparatus, encoded by HGNC:15683 or HGNC:24139 or HGNC:15685 or HGNC:21727 or HGNC:24139 or HGNC:18811 or HGNC:13528 or HGNC:15629 or HGNC:15629.
- keratan sulfate II (core 2-linked) biosynthesis, precursor 5 + 3'-phosphonato-5'-adenylyl sulfate(4-) → H+ + keratan sulfate II (core 2-linked) biosynthesis, precursor 6 + adenosine 3',5'-bismonophosphate(4-) in the Golgi apparatus. galactose/N-acetylglucosamine 6-O-sulfotransferase, Golgi apparatus, encoded by HGNC:1970 or HGNC:1972 or HGNC:1973 or HGNC:6938.
- keratan sulfate II (core 2-linked) biosynthesis, precursor 6 + UDP-D-galactose(2-) → H+ + keratan sulfate II (core 2-linked) biosynthesis, precursor 7 + UDP(3-) in the Golgi apparatus. beta-N-acetylglucosaminylglycopeptide beta-1,4-galactosyltransferase, Golgi, encoded by HGNC:924 or HGNC:925 or HGNC:926 or HGNC:928.
- keratan sulfate II (core 2-linked) biosynthesis, precursor 7 + UDP-N-acetyl-alpha-D-glucosamine(2-) → H+ + keratan sulfate II (core 2-linked) biosynthesis, precursor 8 + UDP(3-) in the Golgi apparatus. N-acetyllactosaminide beta-1,3-N-acetylglucosaminyltransferase, Golgi apparatus, encoded by HGNC:13528 or HGNC:15685 or HGNC:24139 or HGNC:15629 or HGNC:15683 or HGNC:24139 or HGNC:15629 or HGNC:18811 or HGNC:21727.
- keratan sulfate II (core 2-linked) biosynthesis, precursor 8 + 3'-phosphonato-5'-adenylyl sulfate(4-) → H+ + keratan sulfate II (core 2-linked) biosynthesis, precursor 9 + adenosine 3',5'-bismonophosphate(4-) in the Golgi apparatus. galactose/N-acetylglucosamine 6-O-sulfotransferase, Golgi apparatus, encoded by HGNC:1970 or HGNC:1972 or HGNC:1973 or HGNC:6938.
- keratan sulfate II (core 2-linked) biosynthesis, precursor 9 + UDP-D-galactose(2-) → H+ + keratan sulfate II (core 2-linked) biosynthesis, precursor 10 + UDP(3-) in the Golgi apparatus. beta-N-acetylglucosaminylglycopeptide beta-1,4-galactosyltransferase, Golgi, encoded by HGNC:924 or HGNC:925 or HGNC:926 or HGNC:928.
- keratan sulfate II (core 2-linked) biosynthesis, precursor 10 + 3'-phosphonato-5'-adenylyl sulfate(4-) → H+ + keratan sulfate II (core 2-linked) + adenosine 3',5'-bismonophosphate(4-) in the Golgi apparatus. galactose/N-acetylglucosamine 6-O-sulfotransferase, Golgi apparatus, encoded by HGNC:1969 or HGNC:1971.
- CMP-N-acetyl-beta-neuraminate(2-) + {[galactosyl-(1,4)-N-Acetyl-glucosaminyl-(1,2)-mannosyl-(1,3)-],[N-acetyl-glucosaminyl-(1,2)-mannosyl-(1,6)-]mannosyl-(1,4)-N-acetyl-glucosaminyl-(1,4)-[fucosyl-(1,6)]-N-acetyl-glucosaminyl}asparagine → CMP(2-) + H+ + keratan sulfate I biosynthesis, precursor 1 in the Golgi apparatus. beta-galactoside alpha-2,3-sialyltransferase (complex N-glycan), encoded by HGNC:10866.
- keratan sulfate I biosynthesis, precursor 1 + UDP-N-acetyl-alpha-D-glucosamine(2-) → H+ + keratan sulfate I biosynthesis, precursor 2 + UDP(3-) in the Golgi apparatus. N-acetyllactosaminide beta-1,3-N-acetylglucosaminyltransferase, Golgi apparatus, encoded by HGNC:15685 or HGNC:15629 or HGNC:18811 or HGNC:13528 or HGNC:24139 or HGNC:21727 or HGNC:24139 or HGNC:15629 or HGNC:15683.
- keratan sulfate I biosynthesis, precursor 2 + UDP-D-galactose(2-) → H+ + keratan sulfate I biosynthesis, precursor 3 + UDP(3-) in the Golgi apparatus. beta-N-acetylglucosaminylglycopeptide beta-1,4-galactosyltransferase, Golgi, encoded by HGNC:924 or HGNC:925 or HGNC:926 or HGNC:928.
- keratan sulfate I biosynthesis, precursor 3 + UDP-N-acetyl-alpha-D-glucosamine(2-) → H+ + keratan sulfate I biosynthesis, precursor 4 + UDP(3-) in the Golgi apparatus. N-acetyllactosaminide beta-1,3-N-acetylglucosaminyltransferase, Golgi apparatus, encoded by HGNC:15683 or HGNC:24139 or HGNC:15685 or HGNC:21727 or HGNC:24139 or HGNC:18811 or HGNC:13528 or HGNC:15629 or HGNC:15629.
- keratan sulfate I biosynthesis, precursor 4 + 3'-phosphonato-5'-adenylyl sulfate(4-) → H+ + keratan sulfate I biosynthesis, precursor 5 + adenosine 3',5'-bismonophosphate(4-) in the Golgi apparatus. galactose/N-acetylglucosamine 6-O-sulfotransferase, Golgi apparatus, encoded by HGNC:1970 or HGNC:1972 or HGNC:1973 or HGNC:6938.
- keratan sulfate I biosynthesis, precursor 5 + UDP-D-galactose(2-) → H+ + keratan sulfate I biosynthesis, precursor 6 + UDP(3-) in the Golgi apparatus. beta-N-acetylglucosaminylglycopeptide beta-1,4-galactosyltransferase, Golgi, encoded by HGNC:924 or HGNC:925 or HGNC:926 or HGNC:928.
- keratan sulfate I biosynthesis, precursor 6 + UDP-N-acetyl-alpha-D-glucosamine(2-) → H+ + keratan sulfate I biosynthesis, precursor 7 + UDP(3-) in the Golgi apparatus. N-acetyllactosaminide beta-1,3-N-acetylglucosaminyltransferase, Golgi apparatus, encoded by HGNC:15683 or HGNC:24139 or HGNC:15685 or HGNC:21727 or HGNC:24139 or HGNC:18811 or HGNC:13528 or HGNC:15629 or HGNC:15629.
- keratan sulfate I biosynthesis, precursor 7 + 3'-phosphonato-5'-adenylyl sulfate(4-) → H+ + keratan sulfate I biosynthesis, precursor 8 + adenosine 3',5'-bismonophosphate(4-) in the Golgi apparatus. galactose/N-acetylglucosamine 6-O-sulfotransferase, Golgi apparatus, encoded by HGNC:1970 or HGNC:1972 or HGNC:1973 or HGNC:6938.
- keratan sulfate I biosynthesis, precursor 8 + UDP-D-galactose(2-) → H+ + keratan sulfate I biosynthesis, precursor 9 + UDP(3-) in the Golgi apparatus. beta-N-acetylglucosaminylglycopeptide beta-1,4-galactosyltransferase, Golgi, encoded by HGNC:924 or HGNC:925 or HGNC:926 or HGNC:928.
- keratan sulfate I biosynthesis, precursor 9 + UDP-N-acetyl-alpha-D-glucosamine(2-) → H+ + keratan sulfate I biosynthesis, precursor 10 + UDP(3-) in the Golgi apparatus. N-acetyllactosaminide beta-1,3-N-acetylglucosaminyltransferase, Golgi apparatus, encoded by HGNC:15683 or HGNC:24139 or HGNC:15685 or HGNC:21727 or HGNC:24139 or HGNC:18811 or HGNC:13528 or HGNC:15629 or HGNC:15629.
- keratan sulfate I biosynthesis, precursor 10 + 3'-phosphonato-5'-adenylyl sulfate(4-) → H+ + keratan sulfate I biosynthesis, precursor 11 + adenosine 3',5'-bismonophosphate(4-) in the Golgi apparatus. galactose/N-acetylglucosamine 6-O-sulfotransferase, Golgi apparatus, encoded by HGNC:1970 or HGNC:1972 or HGNC:1973 or HGNC:6938.
- keratan sulfate I biosynthesis, precursor 11 + UDP-D-galactose(2-) → H+ + keratan sulfate I biosynthesis, precursor 12 + UDP(3-) in the Golgi apparatus. beta-N-acetylglucosaminylglycopeptide beta-1,4-galactosyltransferase, Golgi, encoded by HGNC:924 or HGNC:925 or HGNC:926 or HGNC:928.
- keratan sulfate I biosynthesis, precursor 12 + UDP-N-acetyl-alpha-D-glucosamine(2-) → H+ + keratan sulfate I biosynthesis, precursor 13 + UDP(3-) in the Golgi apparatus. N-acetyllactosaminide beta-1,3-N-acetylglucosaminyltransferase, Golgi apparatus, encoded by HGNC:15683 or HGNC:24139 or HGNC:15685 or HGNC:21727 or HGNC:24139 or HGNC:18811 or HGNC:13528 or HGNC:15629 or HGNC:15629.
- keratan sulfate I biosynthesis, precursor 13 + 3'-phosphonato-5'-adenylyl sulfate(4-) → H+ + keratan sulfate I biosynthesis, precursor 14 + adenosine 3',5'-bismonophosphate(4-) in the Golgi apparatus. galactose/N-acetylglucosamine 6-O-sulfotransferase, Golgi apparatus, encoded by HGNC:1970 or HGNC:1972 or HGNC:1973 or HGNC:6938.
- keratan sulfate I biosynthesis, precursor 14 + UDP-D-galactose(2-) → H+ + keratan sulfate I biosynthesis, precursor 15 + UDP(3-) in the Golgi apparatus. beta-N-acetylglucosaminylglycopeptide beta-1,4-galactosyltransferase, Golgi, encoded by HGNC:924 or HGNC:925 or HGNC:926 or HGNC:928.
- keratan sulfate I biosynthesis, precursor 15 + UDP-N-acetyl-alpha-D-glucosamine(2-) → H+ + keratan sulfate I biosynthesis, precursor 16 + UDP(3-) in the Golgi apparatus. N-acetyllactosaminide beta-1,3-N-acetylglucosaminyltransferase, Golgi apparatus, encoded by HGNC:21727 or HGNC:15683 or HGNC:13528 or HGNC:24139 or HGNC:15629 or HGNC:24139 or HGNC:15629 or HGNC:15685 or HGNC:18811.
- keratan sulfate I biosynthesis, precursor 16 + 3'-phosphonato-5'-adenylyl sulfate(4-) → H+ + keratan sulfate I biosynthesis, precursor 17 + adenosine 3',5'-bismonophosphate(4-) in the Golgi apparatus. galactose/N-acetylglucosamine 6-O-sulfotransferase, Golgi apparatus, encoded by HGNC:1970 or HGNC:1972 or HGNC:1973 or HGNC:6938.
- keratan sulfate I biosynthesis, precursor 17 + UDP-D-galactose(2-) → H+ + keratan sulfate I biosynthesis, precursor 18 + UDP(3-) in the Golgi apparatus. beta-N-acetylglucosaminylglycopeptide beta-1,4-galactosyltransferase, Golgi, encoded by HGNC:924 or HGNC:925 or HGNC:926 or HGNC:928.
- keratan sulfate I biosynthesis, precursor 18 + UDP-N-acetyl-alpha-D-glucosamine(2-) → H+ + keratan sulfate I biosynthesis, precursor 19 + UDP(3-) in the Golgi apparatus. N-acetyllactosaminide beta-1,3-N-acetylglucosaminyltransferase, Golgi apparatus, encoded by HGNC:15683 or HGNC:15629 or HGNC:15685 or HGNC:21727 or HGNC:24139 or HGNC:18811 or HGNC:24139 or HGNC:13528 or HGNC:15629.
- keratan sulfate I biosynthesis, precursor 19 + 3'-phosphonato-5'-adenylyl sulfate(4-) → H+ + keratan sulfate I biosynthesis, precursor 20 + adenosine 3',5'-bismonophosphate(4-) in the Golgi apparatus. galactose/N-acetylglucosamine 6-O-sulfotransferase, Golgi apparatus, encoded by HGNC:1970 or HGNC:1972 or HGNC:1973 or HGNC:6938.
- keratan sulfate I biosynthesis, precursor 20 + UDP-D-galactose(2-) → H+ + keratan sulfate I biosynthesis, precursor 21 + UDP(3-) in the Golgi apparatus. beta-N-acetylglucosaminylglycopeptide beta-1,4-galactosyltransferase, Golgi, encoded by HGNC:924 or HGNC:925 or HGNC:926 or HGNC:928.
- keratan sulfate I biosynthesis, precursor 21 + UDP-N-acetyl-alpha-D-glucosamine(2-) → H+ + keratan sulfate I biosynthesis, precursor 22 + UDP(3-) in the Golgi apparatus. N-acetyllactosaminide beta-1,3-N-acetylglucosaminyltransferase, Golgi apparatus, encoded by HGNC:15683 or HGNC:24139 or HGNC:15685 or HGNC:21727 or HGNC:24139 or HGNC:18811 or HGNC:13528 or HGNC:15629 or HGNC:15629.
- keratan sulfate I biosynthesis, precursor 22 + 3'-phosphonato-5'-adenylyl sulfate(4-) → H+ + keratan sulfate I biosynthesis, precursor 23 + adenosine 3',5'-bismonophosphate(4-) in the Golgi apparatus. galactose/N-acetylglucosamine 6-O-sulfotransferase, Golgi apparatus, encoded by HGNC:1970 or HGNC:1972 or HGNC:1973 or HGNC:6938.
- keratan sulfate I biosynthesis, precursor 23 + UDP-D-galactose(2-) → H+ + keratan sulfate I biosynthesis, precursor 24 + UDP(3-) in the Golgi apparatus. beta-N-acetylglucosaminylglycopeptide beta-1,4-galactosyltransferase, Golgi, encoded by HGNC:924 or HGNC:925 or HGNC:926 or HGNC:928.
- keratan sulfate I biosynthesis, precursor 24 + UDP-N-acetyl-alpha-D-glucosamine(2-) → H+ + keratan sulfate I biosynthesis, precursor 25 + UDP(3-) in the Golgi apparatus. N-acetyllactosaminide beta-1,3-N-acetylglucosaminyltransferase, Golgi apparatus, encoded by HGNC:15683 or HGNC:24139 or HGNC:15685 or HGNC:21727 or HGNC:24139 or HGNC:18811 or HGNC:13528 or HGNC:15629 or HGNC:15629.
- keratan sulfate I biosynthesis, precursor 25 + 3'-phosphonato-5'-adenylyl sulfate(4-) → H+ + keratan sulfate I biosynthesis, precursor 26 + adenosine 3',5'-bismonophosphate(4-) in the Golgi apparatus. galactose/N-acetylglucosamine 6-O-sulfotransferase, Golgi apparatus, encoded by HGNC:1970 or HGNC:1972 or HGNC:1973 or HGNC:6938.
- keratan sulfate I biosynthesis, precursor 26 + UDP-D-galactose(2-) → H+ + keratan sulfate I biosynthesis, precursor 27 + UDP(3-) in the Golgi apparatus. beta-N-acetylglucosaminylglycopeptide beta-1,4-galactosyltransferase, Golgi, encoded by HGNC:924 or HGNC:925 or HGNC:926 or HGNC:928.
- keratan sulfate I biosynthesis, precursor 27 + UDP-N-acetyl-alpha-D-glucosamine(2-) → H+ + keratan sulfate I biosynthesis, precursor 28 + UDP(3-) in the Golgi apparatus. N-acetyllactosaminide beta-1,3-N-acetylglucosaminyltransferase, Golgi apparatus, encoded by HGNC:15683 or HGNC:24139 or HGNC:15685 or HGNC:21727 or HGNC:24139 or HGNC:18811 or HGNC:13528 or HGNC:15629 or HGNC:15629.
- keratan sulfate I biosynthesis, precursor 28 + 3'-phosphonato-5'-adenylyl sulfate(4-) → H+ + keratan sulfate I biosynthesis, precursor 29 + adenosine 3',5'-bismonophosphate(4-) in the Golgi apparatus. galactose/N-acetylglucosamine 6-O-sulfotransferase, Golgi apparatus, encoded by HGNC:1970 or HGNC:1972 or HGNC:1973 or HGNC:6938.
- keratan sulfate I biosynthesis, precursor 29 + UDP-D-galactose(2-) → H+ + keratan sulfate I biosynthesis, precursor 30 + UDP(3-) in the Golgi apparatus. beta-N-acetylglucosaminylglycopeptide beta-1,4-galactosyltransferase, Golgi, encoded by HGNC:924 or HGNC:925 or HGNC:926 or HGNC:928.
- keratan sulfate I biosynthesis, precursor 30 + UDP-N-acetyl-alpha-D-glucosamine(2-) → H+ + keratan sulfate I biosynthesis, precursor 31 + UDP(3-) in the Golgi apparatus. N-acetyllactosaminide beta-1,3-N-acetylglucosaminyltransferase, Golgi apparatus, encoded by HGNC:15683 or HGNC:24139 or HGNC:15685 or HGNC:21727 or HGNC:24139 or HGNC:18811 or HGNC:13528 or HGNC:15629 or HGNC:15629.
- keratan sulfate I biosynthesis, precursor 31 + 3'-phosphonato-5'-adenylyl sulfate(4-) → H+ + keratan sulfate I biosynthesis, precursor 32 + adenosine 3',5'-bismonophosphate(4-) in the Golgi apparatus. galactose/N-acetylglucosamine 6-O-sulfotransferase, Golgi apparatus, encoded by HGNC:1970 or HGNC:1972 or HGNC:1973 or HGNC:6938.
- keratan sulfate I biosynthesis, precursor 32 + UDP-D-galactose(2-) → H+ + keratan sulfate I biosynthesis, precursor 33 + UDP(3-) in the Golgi apparatus. beta-N-acetylglucosaminylglycopeptide beta-1,4-galactosyltransferase, Golgi, encoded by HGNC:924 or HGNC:925 or HGNC:926 or HGNC:928.
- keratan sulfate I biosynthesis, precursor 33 + UDP-N-acetyl-alpha-D-glucosamine(2-) → H+ + keratan sulfate I biosynthesis, precursor 34 + UDP(3-) in the Golgi apparatus. N-acetyllactosaminide beta-1,3-N-acetylglucosaminyltransferase, Golgi apparatus, encoded by HGNC:15683 or HGNC:24139 or HGNC:15685 or HGNC:21727 or HGNC:24139 or HGNC:18811 or HGNC:13528 or HGNC:15629 or HGNC:15629.
- keratan sulfate I biosynthesis, precursor 34 + 3'-phosphonato-5'-adenylyl sulfate(4-) → H+ + keratan sulfate I biosynthesis, precursor 35 + adenosine 3',5'-bismonophosphate(4-) in the Golgi apparatus. galactose/N-acetylglucosamine 6-O-sulfotransferase, Golgi apparatus, encoded by HGNC:1970 or HGNC:1972 or HGNC:1973 or HGNC:6938.
- keratan sulfate I biosynthesis, precursor 35 + UDP-D-galactose(2-) → H+ + keratan sulfate I biosynthesis, precursor 36 + UDP(3-) in the Golgi apparatus. beta-N-acetylglucosaminylglycopeptide beta-1,4-galactosyltransferase, Golgi, encoded by HGNC:924 or HGNC:925 or HGNC:926 or HGNC:928.
- keratan sulfate I biosynthesis, precursor 36 + 3'-phosphonato-5'-adenylyl sulfate(4-) → H+ + keratan sulfate I + adenosine 3',5'-bismonophosphate(4-) in the Golgi apparatus. galactose/N-acetylglucosamine 6-O-sulfotransferase, Golgi apparatus, encoded by HGNC:1969 or HGNC:1971.

Subsystem: Keratan sulfate biosynthesis